# Biosynthesis of amino acids - Bacillus amyloliquefaciens LFB112
KEGG pathway bamf01230
Organism: Bacillus amyloliquefaciens LFB112 (Prokaryotes > Bacteria > Bacilli > Bacillus)
The steps and any description are KEGG's general ones. This genome's genes are matched to them by orthology.
Class: Pathway map

This map presents a modular architecture of the biosynthesis pathways of twenty amino acids, which may be viewed as consisting of the core part and its extensions. The core part is the KEGG module for conversion of three-carbon compounds from glyceraldehyde-3P to pyruvate, together with the pathways around serine and glycine. This KEGG module is the most conserved one in the KEGG MODULE database and is found in almost all the completely sequenced genomes. The extensions are the pathways containing the reaction modules RM001, RM033, RM032, and RM002 for biosynthesis of branched-chain amino acids (left) and basic amino acids (bottom), and the pathways for biosynthesis of histidine and aromatic amino acids (top right). It is interesting to note that the so-called essential amino acids that cannot be synthesized in human and other organisms generally appear in these extensions. Furthermore, the bottom extension of basic amino acids appears to be most divergent containing multiple pathways for lysine biosynthesis and multiple gene sets for arginine biosynthesis.

[Valine/isoleucine biosynthesis, pyruvate => valine / 2-oxobutanoate => isoleucine (module M00019, complete in this genome)]
Step 1: Pyruvate => (S)-2-Acetolactate. (S)-2-Acetolactate + CO2 <=> 2 Pyruvate (R00226, EC 2.2.1.6). Catalysed by acetolactate synthase I/II/III large subunit: U722_13750, U722_17780; acetolactate synthase I/III small subunit: U722_13745.
Step 2: (S)-2-Acetolactate <=> 3-Hydroxy-3-methyl-2-oxobutanoic acid (R05071, EC 1.1.1.86). Catalysed by ketol-acid reductoisomerase: U722_13740.
Step 3: 3-Hydroxy-3-methyl-2-oxobutanoic acid => (R)-2,3-Dihydroxy-3-methylbutanoate. (R)-2,3-Dihydroxy-3-methylbutanoate + NADP+ <=> 3-Hydroxy-3-methyl-2-oxobutanoic acid + NADPH + H+ (R04440, EC 1.1.1.86). Catalysed by ketol-acid reductoisomerase: U722_13740.
- Alternative to steps 2-3: (S)-2-Acetolactate => (R)-2,3-Dihydroxy-3-methylbutanoate. (R)-2,3-Dihydroxy-3-methylbutanoate + NADP+ <=> (S)-2-Acetolactate + NADPH + H+ (R04439, EC 1.1.1.86). Catalysed by ketol-acid reductoisomerase: U722_13740.
Step 4: (R)-2,3-Dihydroxy-3-methylbutanoate => 3-Methyl-2-oxobutanoic acid. (R)-2,3-Dihydroxy-3-methylbutanoate <=> 3-Methyl-2-oxobutanoic acid + H2O (R04441, EC 4.2.1.9). Catalysed by dihydroxy-acid dehydratase: U722_10945.
Step 5: 3-Methyl-2-oxobutanoic acid <=> L-Valine. L-Valine + 2-Oxoglutarate <=> 3-Methyl-2-oxobutanoic acid + L-Glutamate (R01214, EC 2.6.1.42). Catalysed by branched-chain amino acid aminotransferase: U722_01425, U722_19035.
Step 6: New starting compound: 2-Oxobutanoate => (S)-2-Aceto-2-hydroxybutanoate. Pyruvate + 2-Oxobutanoate <=> (S)-2-Aceto-2-hydroxybutanoate + CO2 (R08648, EC 2.2.1.6). Catalysed by acetolactate synthase I/II/III large subunit: U722_13750, U722_17780; acetolactate synthase I/III small subunit: U722_13745.
Step 7: (S)-2-Aceto-2-hydroxybutanoate <=> (R)-3-Hydroxy-3-methyl-2-oxopentanoate (R05069, EC 1.1.1.86). Catalysed by ketol-acid reductoisomerase: U722_13740.
Step 8: (R)-3-Hydroxy-3-methyl-2-oxopentanoate => (R)-2,3-Dihydroxy-3-methylpentanoate. (R)-2,3-Dihydroxy-3-methylpentanoate + NADP+ <=> (R)-3-Hydroxy-3-methyl-2-oxopentanoate + NADPH + H+ (R05068, EC 1.1.1.86). Catalysed by ketol-acid reductoisomerase: U722_13740.
Step 9: (R)-2,3-Dihydroxy-3-methylpentanoate => (S)-3-Methyl-2-oxopentanoic acid. (R)-2,3-Dihydroxy-3-methylpentanoate <=> (S)-3-Methyl-2-oxopentanoic acid + H2O (R05070, EC 4.2.1.9). Catalysed by dihydroxy-acid dehydratase: U722_10945.
Step 10: (S)-3-Methyl-2-oxopentanoic acid <=> L-Isoleucine. L-Isoleucine + 2-Oxoglutarate <=> (S)-3-Methyl-2-oxopentanoic acid + L-Glutamate (R02199, EC 2.6.1.42). Catalysed by branched-chain amino acid aminotransferase: U722_01425, U722_19035.

[Lysine biosynthesis, acetyl-DAP pathway, aspartate => lysine (module M00525, complete in this genome)]
Step 1: L-Aspartate => 4-Phospho-L-aspartate. ATP + L-Aspartate <=> ADP + 4-Phospho-L-aspartate (R00480, EC 2.7.2.4). Catalysed by aspartate kinase: U722_02050, U722_08780, U722_13850.
Step 2: 4-Phospho-L-aspartate => L-Aspartate 4-semialdehyde. L-Aspartate 4-semialdehyde + Orthophosphate + NADP+ <=> 4-Phospho-L-aspartate + NADPH + H+ (R02291, EC 1.2.1.11). Catalysed by aspartate-semialdehyde dehydrogenase: U722_08775.
Step 3: L-Aspartate 4-semialdehyde => (2S,4S)-4-Hydroxy-2,3,4,5-tetrahydrodipicolinate. L-Aspartate 4-semialdehyde + Pyruvate <=> (2S,4S)-4-Hydroxy-2,3,4,5-tetrahydrodipicolinate + H2O (R10147, EC 4.3.3.7). Catalysed by 4-hydroxy-tetrahydrodipicolinate synthase: U722_02840, U722_08785.
Step 4: (2S,4S)-4-Hydroxy-2,3,4,5-tetrahydrodipicolinate => 2,3,4,5-Tetrahydrodipicolinate. 2,3,4,5-Tetrahydrodipicolinate + NAD+ + H2O <=> (2S,4S)-4-Hydroxy-2,3,4,5-tetrahydrodipicolinate + NADH + H+ (R04198, EC 1.17.1.8). Catalysed by 4-hydroxy-tetrahydrodipicolinate reductase: U722_11275. Alternatively: 2,3,4,5-Tetrahydrodipicolinate + NADP+ + H2O <=> (2S,4S)-4-Hydroxy-2,3,4,5-tetrahydrodipicolinate + NADPH + H+ (R04199, EC 1.17.1.8). Catalysed by 4-hydroxy-tetrahydrodipicolinate reductase: U722_11275.
Step 5: 2,3,4,5-Tetrahydrodipicolinate => N-Acetyl-L-2-amino-6-oxopimelate. 2,3,4,5-Tetrahydrodipicolinate + Acetyl-CoA + H2O <=> N-Acetyl-L-2-amino-6-oxopimelate + CoA (R04364, EC 2.3.1.89). Catalysed by tetrahydrodipicolinate N-acetyltransferase: U722_07430.
Step 6: N-Acetyl-L-2-amino-6-oxopimelate => N6-Acetyl-LL-2,6-diaminoheptanedioate. N6-Acetyl-LL-2,6-diaminoheptanedioate + 2-Oxoglutarate <=> N-Acetyl-L-2-amino-6-oxopimelate + L-Glutamate (R04467, EC 2.6.1.-). Catalysed by aminotransferase: U722_07335.
Step 7: N6-Acetyl-LL-2,6-diaminoheptanedioate => LL-2,6-Diaminoheptanedioate. N6-Acetyl-LL-2,6-diaminoheptanedioate + H2O <=> Acetate + LL-2,6-Diaminoheptanedioate (R02733, EC 3.5.1.47). Catalysed by N-acetyldiaminopimelate deacetylase: U722_07435.
Step 8: LL-2,6-Diaminoheptanedioate <=> meso-2,6-Diaminoheptanedioate (R02735, EC 5.1.1.7). Catalysed by diaminopimelate epimerase: U722_15780.
Step 9: meso-2,6-Diaminoheptanedioate => L-Lysine. meso-2,6-Diaminoheptanedioate <=> L-Lysine + CO2 (R00451, EC 4.1.1.20). Catalysed by diaminopimelate decarboxylase: U722_11715.

[Methionine biosynthesis, aspartate => homoserine => methionine (module M00017, complete in this genome)]
Step 1: L-Aspartate => 4-Phospho-L-aspartate. Reaction R00480 (U722_02050, U722_08780, U722_13850), as in step 1 of module M00525.
Step 2: 4-Phospho-L-aspartate => L-Aspartate 4-semialdehyde. Reaction R02291 (U722_08775), as in step 2 of module M00525.
Step 3: L-Aspartate 4-semialdehyde => L-Homoserine. L-Homoserine + NAD+ <=> L-Aspartate 4-semialdehyde + NADH + H+ (R01773, EC 1.1.1.3). Catalysed by homoserine dehydrogenase: U722_15825. Alternatively: L-Homoserine + NADP+ <=> L-Aspartate 4-semialdehyde + NADPH + H+ (R01775, EC 1.1.1.3). Catalysed by homoserine dehydrogenase: U722_15825.
Step 4: L-Homoserine => O-Succinyl-L-homoserine. Succinyl-CoA + L-Homoserine <=> CoA + O-Succinyl-L-homoserine (R01777, EC 2.3.1.46). Catalysed by homoserine O-succinyltransferase/O-acetyltransferase: U722_10965.
Step 5: O-Succinyl-L-homoserine => L-Cystathionine. O-Succinyl-L-homoserine + L-Cysteine <=> L-Cystathionine + Succinate (R03260, EC 2.5.1.48). Catalysed by cystathionine gamma-synthase: U722_06090.
Step 6: From the product of step 3: L-Homoserine => O-Phospho-L-homoserine. ATP + L-Homoserine <=> ADP + O-Phospho-L-homoserine (R01771, EC 2.7.1.39). Catalysed by homoserine kinase: U722_15815.
Step 7: O-Phospho-L-homoserine => L-Cystathionine. Reaction R13363. No gene is listed for this step.
Step 8: L-Cystathionine => L-Homocysteine. L-Cystathionine + H2O <=> L-Homocysteine + Ammonia + Pyruvate (R01286, EC 4.4.1.13). Catalysed by cysteine-S-conjugate beta-lyase: U722_06095; cysteine-S-conjugate beta-lyase: U722_15385.
Step 9: L-Homocysteine => L-Methionine. 5-Methyltetrahydrofolate + L-Homocysteine <=> Tetrahydrofolate + L-Methionine (R00946, EC 2.1.1.13). Catalysed by methionine synthase / methylenetetrahydrofolate reductase (NADH): U722_05610. Alternatively: 5-Methyltetrahydropteroyltri-L-glutamate + L-Homocysteine <=> Tetrahydropteroyltri-L-glutamate + L-Methionine (R04405, EC 2.1.1.14). Catalysed by 5-methyltetrahydropteroyltriglutamate--homocysteine methyltransferase: U722_06960.

[Histidine biosynthesis, PRPP => histidine (module M00026, complete in this genome)]
Step 1: 5-Phospho-alpha-D-ribose 1-diphosphate => 1-(5-Phospho-D-ribosyl)-ATP. 1-(5-Phospho-D-ribosyl)-ATP + Diphosphate <=> ATP + 5-Phospho-alpha-D-ribose 1-diphosphate (R01071, EC 2.4.2.17). Catalysed by ATP phosphoribosyltransferase: hisG (U722_17240); ATP phosphoribosyltransferase regulatory subunit: U722_17245.
Step 2: 1-(5-Phospho-D-ribosyl)-ATP => Phosphoribosyl-AMP. 1-(5-Phospho-D-ribosyl)-ATP + H2O <=> Phosphoribosyl-AMP + Diphosphate (R04035, EC 3.6.1.31). Catalysed by phosphoribosyl-AMP cyclohydrolase / phosphoribosyl-ATP pyrophosphohydrolase: U722_17210.
Step 3: Phosphoribosyl-AMP => 5-(5-Phospho-D-ribosylaminoformimino)-1-(5-phosphoribosyl)-imidazole-4-carboxamide. Phosphoribosyl-AMP + H2O <=> 5-(5-Phospho-D-ribosylaminoformimino)-1-(5-phosphoribosyl)-imidazole-4-carboxamide (R04037, EC 3.5.4.19). Catalysed by phosphoribosyl-AMP cyclohydrolase / phosphoribosyl-ATP pyrophosphohydrolase: U722_17210.
Step 4: 5-(5-Phospho-D-ribosylaminoformimino)-1-(5-phosphoribosyl)-imidazole-4-carboxamide <=> N-(5'-Phospho-D-1'-ribulosylformimino)-5-amino-1-(5''-phospho-D-ribosyl)-4-imidazolecarboxamide (R04640, EC 5.3.1.16). Catalysed by phosphoribosylformimino-5-aminoimidazole carboxamide ribotide isomerase: U722_17220.
Step 5: N-(5'-Phospho-D-1'-ribulosylformimino)-5-amino-1-(5''-phospho-D-ribosyl)-4-imidazolecarboxamide => D-erythro-1-(Imidazol-4-yl)glycerol 3-phosphate. N-(5'-Phospho-D-1'-ribulosylformimino)-5-amino-1-(5''-phospho-D-ribosyl)-4-imidazolecarboxamide + L-Glutamine <=> D-erythro-1-(Imidazol-4-yl)glycerol 3-phosphate + 1-(5'-Phosphoribosyl)-5-amino-4-imidazolecarboxamide + L-Glutamate (R04558, EC 4.3.2.10). Catalysed by imidazole glycerol-phosphate synthase subunit HisF: U722_17215; imidazole glycerol-phosphate synthase subunit HisH: hisH (U722_17225).
Step 6: D-erythro-1-(Imidazol-4-yl)glycerol 3-phosphate => 3-(Imidazol-4-yl)-2-oxopropyl phosphate. D-erythro-1-(Imidazol-4-yl)glycerol 3-phosphate <=> 3-(Imidazol-4-yl)-2-oxopropyl phosphate + H2O (R03457, EC 4.2.1.19). Catalysed by imidazoleglycerol-phosphate dehydratase: U722_17230.
Step 7: 3-(Imidazol-4-yl)-2-oxopropyl phosphate => L-Histidinol phosphate. L-Histidinol phosphate + 2-Oxoglutarate <=> 3-(Imidazol-4-yl)-2-oxopropyl phosphate + L-Glutamate (R03243, EC 2.6.1.9). Catalysed by histidinol-phosphate aminotransferase: U722_11345.
Step 8: L-Histidinol phosphate => L-Histidinol. L-Histidinol phosphate + H2O <=> L-Histidinol + Orthophosphate (R03013, EC 3.1.3.15). Catalysed by histidinol-phosphatase (PHP family): U722_14390.
Step 9: L-Histidinol => L-Histidinal. L-Histidinol + NAD+ <=> L-Histidinal + NADH + H+ (R03012, EC 1.1.1.23). Catalysed by histidinol dehydrogenase: U722_17235.
Step 10: L-Histidinal => L-Histidine. L-Histidinal + H2O + NAD+ <=> L-Histidine + NADH + H+ (R01163, EC 1.1.1.23). Catalysed by histidinol dehydrogenase: U722_17235.

[Shikimate pathway, phosphoenolpyruvate + erythrose-4P => chorismate (module M00022, complete in this genome)]
Step 1: Phosphoenolpyruvate + D-Erythrose 4-phosphate => 2-Dehydro-3-deoxy-D-arabino-heptonate 7-phosphate. Phosphoenolpyruvate + D-Erythrose 4-phosphate + H2O <=> 2-Dehydro-3-deoxy-D-arabino-heptonate 7-phosphate + Orthophosphate (R01826, EC 2.5.1.54). Catalysed by 3-deoxy-7-phosphoheptulonate synthase / chorismate mutase: U722_14530.
Step 2: 2-Dehydro-3-deoxy-D-arabino-heptonate 7-phosphate => 3-Dehydroquinate. 2-Dehydro-3-deoxy-D-arabino-heptonate 7-phosphate <=> 3-Dehydroquinate + Orthophosphate (R03083, EC 4.2.3.4). Catalysed by 3-dehydroquinate synthase: U722_11385.
Step 3: 3-Dehydroquinate => 3-Dehydroshikimate. 3-Dehydroquinate <=> 3-Dehydroshikimate + H2O (R03084, EC 4.2.1.10). Catalysed by 3-dehydroquinate dehydratase I: U722_04030.
Step 4: 3-Dehydroshikimate => Shikimate. Shikimate + NADP+ <=> 3-Dehydroshikimate + NADPH + H+ (R02413, EC 1.1.1.25). Catalysed by shikimate dehydrogenase: U722_13000.
Step 5: Shikimate => Shikimate 3-phosphate. ATP + Shikimate <=> ADP + Shikimate 3-phosphate (R02412, EC 2.7.1.71). Catalysed by shikimate kinase: U722_01755.
Step 6: Shikimate 3-phosphate => 5-O-(1-Carboxyvinyl)-3-phosphoshikimate. Phosphoenolpyruvate + Shikimate 3-phosphate <=> Orthophosphate + 5-O-(1-Carboxyvinyl)-3-phosphoshikimate (R03460, EC 2.5.1.19). Catalysed by 3-phosphoshikimate 1-carboxyvinyltransferase: U722_11335.
Step 7: 5-O-(1-Carboxyvinyl)-3-phosphoshikimate => Chorismate. 5-O-(1-Carboxyvinyl)-3-phosphoshikimate <=> Chorismate + Orthophosphate (R01714, EC 4.2.3.5). Catalysed by chorismate synthase: U722_11390.

[Glycolysis, core module involving three-carbon compounds (module M00002, complete in this genome)]
Step 1: Glycerone phosphate <=> D-Glyceraldehyde 3-phosphate. D-Glyceraldehyde 3-phosphate <=> Glycerone phosphate (R01015, EC 5.3.1.1). Catalysed by triosephosphate isomerase (TIM): tpiA (U722_16795).
Step 2: D-Glyceraldehyde 3-phosphate <=> 3-Phospho-D-glyceroyl phosphate. D-Glyceraldehyde 3-phosphate + Orthophosphate + NAD+ <=> 3-Phospho-D-glyceroyl phosphate + NADH + H+ (R01061, EC 1.2.1.12, 1.2.1.59). Catalysed by glyceraldehyde 3-phosphate dehydrogenase (phosphorylating): gapA (U722_16810); glyceraldehyde-3-phosphate dehydrogenase (NAD(P)+) (phosphorylating): gapA (U722_14125). Alternatively: D-Glyceraldehyde 3-phosphate + Orthophosphate + NADP+ <=> 3-Phospho-D-glyceroyl phosphate + NADPH + H+ (R01063, EC 1.2.1.59). Catalysed by glyceraldehyde-3-phosphate dehydrogenase (NAD(P)+) (phosphorylating): gapA.
Step 3: 3-Phospho-D-glyceroyl phosphate <=> 3-Phospho-D-glycerate. ATP + 3-Phospho-D-glycerate <=> ADP + 3-Phospho-D-glyceroyl phosphate (R01512, EC 2.7.2.3). Catalysed by phosphoglycerate kinase: pgk (U722_16800).
Step 4: 3-Phospho-D-glycerate <=> 2-Phospho-D-glycerate. 2-Phospho-D-glycerate <=> 3-Phospho-D-glycerate (R01518, EC 5.4.2.12). Catalysed by 2,3-bisphosphoglycerate-independent phosphoglycerate mutase: U722_16790.
Step 5: 2-Phospho-D-glycerate <=> Phosphoenolpyruvate. 2-Phospho-D-glycerate <=> Phosphoenolpyruvate + H2O (R00658, EC 4.2.1.11). Catalysed by enolase 1/2/3: eno (U722_16785).
Step 6: Phosphoenolpyruvate => Pyruvate. ATP + Pyruvate <=> ADP + Phosphoenolpyruvate (R00200, EC 2.7.1.40). Catalysed by pyruvate kinase: U722_14220.

[Ornithine biosynthesis, glutamate => ornithine (module M00028, complete in this genome)]
Step 1: L-Glutamate => N-Acetyl-L-glutamate. Acetyl-CoA + L-Glutamate <=> CoA + N-Acetyl-L-glutamate (R00259, EC 2.3.1.1). Catalysed by glutamate N-acetyltransferase / amino-acid N-acetyltransferase: U722_05705.
Step 2: N-Acetyl-L-glutamate => N-Acetyl-L-glutamate 5-phosphate. ATP + N-Acetyl-L-glutamate <=> ADP + N-Acetyl-L-glutamate 5-phosphate (R02649, EC 2.7.2.8). Catalysed by acetylglutamate kinase: U722_05710.
Step 3: N-Acetyl-L-glutamate 5-phosphate => N-Acetyl-L-glutamate 5-semialdehyde. N-Acetyl-L-glutamate 5-semialdehyde + Orthophosphate + NADP+ <=> N-Acetyl-L-glutamate 5-phosphate + NADPH + H+ (R03443, EC 1.2.1.38). Catalysed by N-acetyl-gamma-glutamyl-phosphate reductase: U722_05700.
Step 4: N-Acetyl-L-glutamate 5-semialdehyde => N-Acetylornithine. N-Acetylornithine + 2-Oxoglutarate <=> N-Acetyl-L-glutamate 5-semialdehyde + L-Glutamate (R02283, EC 2.6.1.11). Catalysed by acetylornithine/N-succinyldiaminopimelate aminotransferase: argD (U722_05715).
Step 5: N-Acetylornithine => L-Ornithine. N-Acetylornithine + H2O <=> Acetate + L-Ornithine (R00669, EC 3.5.1.16). Catalysed by acetylornithine deacetylase: U722_10655. Alternatively: N-Acetylornithine + L-Glutamate <=> L-Ornithine + N-Acetyl-L-glutamate (R02282, EC 2.3.1.35). Catalysed by glutamate N-acetyltransferase / amino-acid N-acetyltransferase: U722_05705.

[Cysteine biosynthesis, methionine => cysteine (module M00609, complete in this genome)]
Step 1: L-Methionine => S-Adenosyl-L-methionine. Orthophosphate + Diphosphate + S-Adenosyl-L-methionine <=> ATP + L-Methionine + H2O (R00177, EC 2.5.1.6). Catalysed by S-adenosylmethionine synthetase: U722_14875.
Step 2: S-Adenosyl-L-methionine <=> S-Adenosyl-L-homocysteine (R10404, EC 2.1.1.-). Catalysed by putative AdoMet-dependent methyltransferase: U722_13230.
Step 3: S-Adenosyl-L-homocysteine => S-Ribosyl-L-homocysteine. S-Adenosyl-L-homocysteine + H2O <=> S-Ribosyl-L-homocysteine + Adenine (R00194, EC 3.2.2.9). Catalysed by adenosylhomocysteine nucleosidase: U722_13225.
Step 4: S-Ribosyl-L-homocysteine => L-Homocysteine. S-Ribosyl-L-homocysteine <=> (S)-4,5-Dihydroxypentane-2,3-dione + L-Homocysteine (R01291, EC 4.4.1.21). Catalysed by S-ribosylhomocysteine lyase: U722_14940.
Step 5: L-Homocysteine => L-Cystathionine. O-Acetyl-L-serine + L-Homocysteine <=> L-Cystathionine + Acetate (R10305, EC 2.5.1.134). Catalysed by cystathionine beta-synthase (O-acetyl-L-serine): U722_13220.
Step 6: L-Cystathionine => L-Cysteine. L-Cystathionine + H2O <=> L-Cysteine + Ammonia + 2-Oxobutanoate (R01001, EC 4.4.1.1). Catalysed by cystathionine gamma-lyase / homocysteine desulfhydrase: U722_13215.

[Pentose phosphate pathway, non-oxidative phase, fructose-6P => ribose-5P (module M00007, complete in this genome)]
Step 1: D-Fructose 6-phosphate + D-Glyceraldehyde 3-phosphate <=> D-Erythrose 4-phosphate + D-Xylulose 5-phosphate (R01067, EC 2.2.1.1). Catalysed by transketolase: U722_09375.
Step 2: D-Erythrose 4-phosphate + D-Fructose 6-phosphate <=> Sedoheptulose 7-phosphate + D-Glyceraldehyde 3-phosphate. Sedoheptulose 7-phosphate + D-Glyceraldehyde 3-phosphate <=> D-Erythrose 4-phosphate + D-Fructose 6-phosphate (R08575, EC 2.2.1.2). Catalysed by transaldolase: U722_18395.
Step 3: Sedoheptulose 7-phosphate + D-Glyceraldehyde 3-phosphate <=> D-Ribose 5-phosphate + D-Xylulose 5-phosphate (R01641, EC 2.2.1.1). Catalysed by transketolase: U722_09375.
Step 4: D-Xylulose 5-phosphate <=> D-Ribulose 5-phosphate. D-Ribulose 5-phosphate <=> D-Xylulose 5-phosphate (R01529, EC 5.1.3.1). Catalysed by ribulose-phosphate 3-epimerase: U722_08290.
Step 5: D-Ribulose 5-phosphate <=> D-Ribose 5-phosphate. D-Ribose 5-phosphate <=> D-Ribulose 5-phosphate (R01056, EC 5.3.1.6). Catalysed by ribose 5-phosphate isomerase B: U722_18300.

[Formaldehyde assimilation, ribulose monophosphate pathway (module M00345, complete in this genome)]
Step 1: D-Ribulose 5-phosphate + Formaldehyde <=> D-arabino-Hex-3-ulose 6-phosphate (R05338, EC 4.1.2.43). Catalysed by 3-hexulose-6-phosphate synthase: U722_01860.
Step 2: D-arabino-Hex-3-ulose 6-phosphate <=> D-Fructose 6-phosphate (R05339, EC 5.3.1.27). Catalysed by 6-phospho-3-hexuloisomerase: U722_01855.
Step 3: D-Fructose 6-phosphate <=> D-Fructose 1,6-bisphosphate. ATP + D-Fructose 6-phosphate <=> ADP + D-Fructose 1,6-bisphosphate (R00756, EC 2.7.1.11). Catalysed by 6-phosphofructokinase 1: U722_14225.
Step 4: D-Fructose 1,6-bisphosphate <=> D-Glyceraldehyde 3-phosphate. D-Fructose 1,6-bisphosphate <=> Glycerone phosphate + D-Glyceraldehyde 3-phosphate (R01068, EC 4.1.2.13). Catalysed by fructose-bisphosphate aldolase, class II: U722_18400.

[Serine biosynthesis, glycerate-3P => serine (module M00020, complete in this genome)]
Step 1: 3-Phospho-D-glycerate <=> 3-Phosphonooxypyruvate. 3-Phospho-D-glycerate + NAD+ <=> 3-Phosphonooxypyruvate + NADH + H+ (R01513, EC 1.1.1.95). Catalysed by D-3-phosphoglycerate dehydrogenase / 2-oxoglutarate reductase: U722_10220, U722_11575.
Step 2: 3-Phosphonooxypyruvate <=> O-Phospho-L-serine. O-Phospho-L-serine + 2-Oxoglutarate <=> 3-Phosphonooxypyruvate + L-Glutamate (R04173, EC 2.6.1.52). Catalysed by phosphoserine aminotransferase: U722_05205.
Step 3: O-Phospho-L-serine => L-Serine. O-Phospho-L-serine + H2O <=> L-Serine + Orthophosphate (R00582, EC 3.1.3.3). Catalysed by phosphoserine phosphatase: U722_14080.

[Citrate cycle, first carbon oxidation, oxaloacetate => 2-oxoglutarate (module M00010, complete in this genome)]
Step 1: Oxaloacetate + Acetyl-CoA => Citrate. Citrate + CoA <=> Acetyl-CoA + H2O + Oxaloacetate (R00351, EC 2.3.3.1, 2.3.3.5). Catalysed by citrate synthase: U722_04895, U722_12210, U722_14195.
Step 2: Citrate => Isocitrate. Citrate <=> cis-Aconitate + H2O (R01325, EC 4.2.1.3). Catalysed by aconitate hydratase: U722_09430. Then: Isocitrate <=> cis-Aconitate + H2O (R01900, EC 4.2.1.3). Catalysed by aconitate hydratase: U722_09430. Alternatively: Citrate <=> Isocitrate (R01324, EC 4.2.1.3). Catalysed by aconitate hydratase: U722_09430.
Step 3: Isocitrate => 2-Oxoglutarate. Isocitrate + NADP+ <=> Oxalosuccinate + NADPH + H+ (R01899, EC 1.1.1.42). Catalysed by isocitrate dehydrogenase: U722_14190. Then: Oxalosuccinate <=> 2-Oxoglutarate + CO2 (R00268, EC 1.1.1.42). Catalysed by isocitrate dehydrogenase: U722_14190. Alternatively: Isocitrate + NADP+ <=> 2-Oxoglutarate + CO2 + NADPH + H+ (R00267, EC 1.1.1.42). Catalysed by isocitrate dehydrogenase: U722_14190.

[Proline biosynthesis, glutamate => proline (module M00015, complete in this genome)]
Step 1: L-Glutamate => L-Glutamyl 5-phosphate. ATP + L-Glutamate <=> ADP + L-Glutamyl 5-phosphate (R00239, EC 2.7.2.11). Catalysed by glutamate 5-kinase: U722_06905, U722_10175.
Step 2: L-Glutamyl 5-phosphate => L-Glutamate 5-semialdehyde. L-Glutamate 5-semialdehyde + Orthophosphate + NADP+ <=> L-Glutamyl 5-phosphate + NADPH + H+ (R03313, EC 1.2.1.41). Catalysed by glutamate-5-semialdehyde dehydrogenase: proA (U722_06910).
Step 3: L-Glutamate 5-semialdehyde => (S)-1-Pyrroline-5-carboxylate. L-Glutamate 5-semialdehyde <=> (S)-1-Pyrroline-5-carboxylate + H2O (R03314). Non-enzymatic.
Step 4: (S)-1-Pyrroline-5-carboxylate => L-Proline. L-Proline + NADP+ <=> (S)-1-Pyrroline-5-carboxylate + NADPH + H+ (R01251, EC 1.5.1.2). Catalysed by pyrroline-5-carboxylate reductase: U722_10180, U722_11945.

[Arginine biosynthesis, ornithine => arginine (module M00844, complete in this genome)]
Step 1: Carbamoyl phosphate + L-Ornithine => L-Citrulline. Carbamoyl phosphate + L-Ornithine <=> Orthophosphate + L-Citrulline (R01398, EC 2.1.3.3). Catalysed by ornithine carbamoyltransferase: U722_05730.
Step 2: L-Citrulline + L-Aspartate => N-(L-Arginino)succinate. ATP + L-Citrulline + L-Aspartate <=> AMP + Diphosphate + N-(L-Arginino)succinate (R01954, EC 6.3.4.5). Catalysed by argininosuccinate synthase: U722_14305.
Step 3: N-(L-Arginino)succinate => L-Arginine + Fumarate. N-(L-Arginino)succinate <=> Fumarate + L-Arginine (R01086, EC 4.3.2.1). Catalysed by argininosuccinate lyase: U722_14300.

[Cysteine biosynthesis, serine => cysteine (module M00021, complete in this genome)]
Step 1: L-Serine => O-Acetyl-L-serine. L-Serine + Acetyl-CoA <=> O-Acetyl-L-serine + CoA (R00586, EC 2.3.1.30). Catalysed by serine O-acetyltransferase: U722_00600.
Step 2: O-Acetyl-L-serine + Hydrogen sulfide => L-Cysteine. O-Acetyl-L-serine + Hydrogen sulfide <=> L-Cysteine + Acetate (R00897, EC 2.5.1.47). Catalysed by cysteine synthase: U722_00445, U722_14640.

[Lysine biosynthesis, succinyl-DAP pathway, aspartate => lysine (module M00016, partly present)]
Step 1: L-Aspartate => 4-Phospho-L-aspartate. Reaction R00480 (U722_02050, U722_08780, U722_13850), as in step 1 of module M00525.
Step 2: 4-Phospho-L-aspartate => L-Aspartate 4-semialdehyde. Reaction R02291 (U722_08775), as in step 2 of module M00525.
Step 3: L-Aspartate 4-semialdehyde => (2S,4S)-4-Hydroxy-2,3,4,5-tetrahydrodipicolinate. Reaction R10147 (U722_02840, U722_08785), as in step 3 of module M00525.
Step 4: (2S,4S)-4-Hydroxy-2,3,4,5-tetrahydrodipicolinate => 2,3,4,5-Tetrahydrodipicolinate. Reaction R04198 (U722_11275), as in step 4 of module M00525. Alternatively: Reaction R04199 (U722_11275), as in step 4 of module M00525.
Step 5: 2,3,4,5-Tetrahydrodipicolinate => N-Succinyl-2-L-amino-6-oxoheptanedioate. Reaction R04365. No gene is listed for this step.
Step 6: N-Succinyl-2-L-amino-6-oxoheptanedioate => N-Succinyl-LL-2,6-diaminoheptanedioate. N-Succinyl-LL-2,6-diaminoheptanedioate + 2-Oxoglutarate <=> N-Succinyl-2-L-amino-6-oxoheptanedioate + L-Glutamate (R04475, EC 2.6.1.17). Catalysed by acetylornithine/N-succinyldiaminopimelate aminotransferase: argD.
Step 7: N-Succinyl-LL-2,6-diaminoheptanedioate => LL-2,6-Diaminoheptanedioate. N-Succinyl-LL-2,6-diaminoheptanedioate + H2O <=> Succinate + LL-2,6-Diaminoheptanedioate (R02734, EC 3.5.1.18). Catalysed by succinyl-diaminopimelate desuccinylase: U722_14645.
Step 8: LL-2,6-Diaminoheptanedioate => meso-2,6-Diaminoheptanedioate. Reaction R02735 (U722_15780), as in step 8 of module M00525.
Step 9: meso-2,6-Diaminoheptanedioate => L-Lysine. Reaction R00451 (U722_11715), as in step 9 of module M00525.

[Tryptophan biosynthesis, chorismate => tryptophan (module M00023, partly present)]
Step 1: Chorismate => Anthranilate. Chorismate + Ammonia <=> Anthranilate + Pyruvate + H2O (R00985, EC 4.1.3.27). Catalysed by anthranilate synthase component I: U722_11375. Alternatively: Chorismate + L-Glutamine <=> Anthranilate + Pyruvate + L-Glutamate (R00986, EC 4.1.3.27). Catalysed by anthranilate synthase component I: U722_11375.
Step 2: Anthranilate => N-(5-Phospho-D-ribosyl)anthranilate. N-(5-Phospho-D-ribosyl)anthranilate + Diphosphate <=> Anthranilate + 5-Phospho-alpha-D-ribose 1-diphosphate (R01073, EC 2.4.2.18). Catalysed by anthranilate phosphoribosyltransferase: U722_11370.
Step 3: N-(5-Phospho-D-ribosyl)anthranilate <=> 1-(2-Carboxyphenylamino)-1-deoxy-D-ribulose 5-phosphate (R03509, EC 5.3.1.24). Catalysed by phosphoribosylanthranilate isomerase: U722_11360.
Step 4: 1-(2-Carboxyphenylamino)-1-deoxy-D-ribulose 5-phosphate => Indoleglycerol phosphate. 1-(2-Carboxyphenylamino)-1-deoxy-D-ribulose 5-phosphate <=> Indoleglycerol phosphate + CO2 + H2O (R03508, EC 4.1.1.48). Catalysed by indole-3-glycerol phosphate synthase: U722_11365.
Step 5: Indoleglycerol phosphate => L-Tryptophan. L-Serine + Indoleglycerol phosphate <=> L-Tryptophan + D-Glyceraldehyde 3-phosphate + H2O (R02722, EC 4.2.1.20). Catalysed by tryptophan synthase alpha chain: trpA (U722_11350); tryptophan synthase beta chain: U722_11355.

[Phenylalanine biosynthesis, chorismate => phenylpyruvate => phenylalanine (module M00024, partly present)]
Step 1: Chorismate <=> Prephenate (R01715, EC 5.4.99.5). Catalysed by chorismate mutase: U722_11380; chorismate mutase: U722_13535; 3-deoxy-7-phosphoheptulonate synthase / chorismate mutase: U722_14530.
Step 2: Prephenate => Phenylpyruvate. Prephenate <=> Phenylpyruvate + H2O + CO2 (R01373, EC 4.2.1.51). Catalysed by prephenate dehydratase: U722_13530.
Step 3: Phenylpyruvate => L-Phenylalanine. L-Phenylalanine + 2-Oxoglutarate <=> Phenylpyruvate + L-Glutamate (R00694, EC 2.6.1.1, 2.6.1.9). Catalysed by aspartate aminotransferase: U722_11215; histidinol-phosphate aminotransferase: U722_11345; aspartate aminotransferase: U722_04945.

[Tyrosine biosynthesis, chorismate => HPP => tyrosine (module M00025, partly present)]
Step 1: Chorismate => Prephenate. Reaction R01715 (U722_11380, U722_13535, U722_14530), as in step 1 of module M00024.
Step 2: Prephenate => 3-(4-Hydroxyphenyl)pyruvate. Prephenate + NAD+ <=> 3-(4-Hydroxyphenyl)pyruvate + CO2 + NADH + H+ (R01728, EC 1.3.1.12). Catalysed by prephenate dehydrogenase: U722_11340.
Step 3: 3-(4-Hydroxyphenyl)pyruvate => L-Tyrosine. L-Tyrosine + 2-Oxoglutarate <=> 3-(4-Hydroxyphenyl)pyruvate + L-Glutamate (R00734, EC 2.6.1.1, 2.6.1.9). Catalysed by aspartate aminotransferase: U722_11215; histidinol-phosphate aminotransferase: U722_11345; aspartate aminotransferase: U722_04945.

[Isoleucine biosynthesis, pyruvate => 2-oxobutanoate (module M00535, partly present)]
Step 1: Pyruvate => (R)-2-Methylmalate. Reaction R07399. No gene is listed for this step.
Step 2: (R)-2-Methylmalate => 2-Methylmaleate. (R)-2-Methylmalate <=> 2-Methylmaleate + H2O (R03896, EC 4.2.1.35). Catalysed by 3-isopropylmalate/(R)-2-methylmalate dehydratase large subunit: U722_13725; 3-isopropylmalate/(R)-2-methylmalate dehydratase small subunit: U722_13720.
Step 3: 2-Methylmaleate => D-erythro-3-Methylmalate. 2-Methylmaleate + H2O <=> D-erythro-3-Methylmalate (R03898, EC 4.2.1.35). Catalysed by 3-isopropylmalate/(R)-2-methylmalate dehydratase large subunit: U722_13725; 3-isopropylmalate/(R)-2-methylmalate dehydratase small subunit: U722_13720.
Step 4: D-erythro-3-Methylmalate => 2-Oxobutanoate. 2-Oxobutanoate + CO2 + NADH + H+ <=> D-erythro-3-Methylmalate + NAD+ (R00994, EC 1.1.1.85). Catalysed by 3-isopropylmalate dehydrogenase: U722_13730.

[Further reactions]
- N-Acetyl-L-citrulline => L-Citrulline. N-Acetyl-L-citrulline + H2O <=> Acetate + L-Citrulline (R09107, EC 3.5.1.16). Catalysed by acetylornithine deacetylase: U722_10655.
- L-Threonine => 2-Oxobutanoate. L-Threonine <=> 2-Oxobutanoate + Ammonia (R00996, EC 4.3.1.19). Catalysed by threonine dehydratase: U722_10900.
- L-Arginine => L-Ornithine + Urea. L-Arginine + H2O <=> L-Ornithine + Urea (R00551, EC 3.5.3.1). Catalysed by arginase: U722_19800.
- O-Phospho-L-homoserine => L-Threonine. O-Phospho-L-homoserine + H2O <=> L-Threonine + Orthophosphate (R01466, EC 4.2.3.1). Catalysed by threonine synthase: U722_15820.
- L-Arogenate => L-Phenylalanine. L-Arogenate <=> L-Phenylalanine + H2O + CO2 (R00691, EC 4.2.1.51). Catalysed by prephenate dehydratase: U722_13530.
- D-Ribose 5-phosphate => 5-Phospho-alpha-D-ribose 1-diphosphate. ATP + D-Ribose 5-phosphate <=> AMP + 5-Phospho-alpha-D-ribose 1-diphosphate (R01049, EC 2.7.6.1). Catalysed by ribose-phosphate pyrophosphokinase: U722_00325.
- Pyruvate => Oxaloacetate. ATP + Pyruvate + HCO3- <=> ADP + Orthophosphate + Oxaloacetate (R00344, EC 6.4.1.1). Catalysed by pyruvate carboxylase: U722_07815.
- 3-Methyl-2-oxobutanoic acid => alpha-Isopropylmalate. alpha-Isopropylmalate + CoA <=> Acetyl-CoA + 3-Methyl-2-oxobutanoic acid + H2O (R01213, EC 2.3.3.13). Catalysed by 2-isopropylmalate synthase: U722_13735.
- alpha-Isopropylmalate => (2R,3S)-3-Isopropylmalate. (2R,3S)-3-Isopropylmalate <=> alpha-Isopropylmalate (R10170, EC 4.2.1.33). Catalysed by 3-isopropylmalate/(R)-2-methylmalate dehydratase large subunit: U722_13725; 3-isopropylmalate/(R)-2-methylmalate dehydratase small subunit: U722_13720.
- (2R,3S)-3-Isopropylmalate => 4-Methyl-2-oxopentanoate. (2R,3S)-3-Isopropylmalate + NAD+ <=> 4-Methyl-2-oxopentanoate + CO2 + NADH + H+ (R10052, EC 1.1.1.85). Catalysed by 3-isopropylmalate dehydrogenase: U722_13730.
- L-Aspartate <=> Oxaloacetate. L-Aspartate + 2-Oxoglutarate <=> Oxaloacetate + L-Glutamate (R00355, EC 2.6.1.1). Catalysed by aspartate aminotransferase: U722_11215; aspartate aminotransferase: U722_04945.
- L-Aspartate => L-Asparagine. ATP + L-Aspartate + L-Glutamine + H2O <=> AMP + Diphosphate + L-Asparagine + L-Glutamate (R00578, EC 6.3.5.4). Catalysed by asparagine synthase (glutamine-hydrolysing): U722_05560, U722_14870.
- L-Glutamate => L-Glutamine. ATP + L-Glutamate + Ammonia <=> ADP + Orthophosphate + L-Glutamine (R00253, EC 6.3.1.2). Catalysed by glutamine synthetase: U722_09165.
- L-Glutamine => L-Glutamate. 2 L-Glutamate + NADP+ <=> L-Glutamine + 2-Oxoglutarate + NADPH + H+ (R00114, EC 1.4.1.13). Catalysed by glutamate synthase (NADPH) large chain: U722_10165; glutamate synthase (NADPH) small chain: U722_10160.
- Glycine <=> L-Serine. 5,10-Methylenetetrahydrofolate + Glycine + H2O <=> Tetrahydrofolate + L-Serine (R00945, EC 2.1.2.1). Catalysed by glycine hydroxymethyltransferase: glyA (U722_18290).
- L-Serine => Pyruvate. L-Serine <=> Pyruvate + Ammonia (R00220, EC 4.3.1.17, 4.3.1.19). Catalysed by L-serine dehydratase: U722_08320, U722_08325; threonine dehydratase: U722_10900.
- (S)-1-Pyrroline-5-carboxylate => L-Proline. L-Proline + NAD+ <=> (S)-1-Pyrroline-5-carboxylate + NADH + H+ (R01248, EC 1.5.1.2). Catalysed by pyrroline-5-carboxylate reductase: U722_10180, U722_11945.
- O-Phospho-L-serine => L-Cysteine. O-Phospho-L-serine + Hydrogen sulfide <=> L-Cysteine + Orthophosphate (R07274, EC 2.5.1.47). Catalysed by cysteine synthase: U722_00445, U722_14640.
- L-Histidinol => L-Histidine. L-Histidinol + 2 NAD+ + H2O <=> L-Histidine + 2 NADH + 2 H+ (R01158, EC 1.1.1.23). Catalysed by histidinol dehydrogenase: U722_17235.
- L-Leucine <=> 4-Methyl-2-oxopentanoate. L-Leucine + 2-Oxoglutarate <=> 4-Methyl-2-oxopentanoate + L-Glutamate (R01090, EC 2.6.1.42). Catalysed by branched-chain amino acid aminotransferase: U722_01425, U722_19035.

[Modules complete in this genome]
- Valine/isoleucine biosynthesis, pyruvate => valine / 2-oxobutanoate => isoleucine (M00019)
- Serine biosynthesis, glycerate-3P => serine (M00020)
- Cysteine biosynthesis, serine => cysteine (M00021)
- Shikimate pathway, phosphoenolpyruvate + erythrose-4P => chorismate (M00022)
- Histidine biosynthesis, PRPP => histidine (M00026)
- Ornithine biosynthesis, glutamate => ornithine (M00028)
- Formaldehyde assimilation, ribulose monophosphate pathway (M00345)
- Citrate cycle, first carbon oxidation, oxaloacetate => 2-oxoglutarate (M00010)
- Glycolysis, core module involving three-carbon compounds (M00002)
- PRPP biosynthesis, ribose-5P => PRPP (M00005)
- Lysine biosynthesis, acetyl-DAP pathway, aspartate => lysine (M00525)
- Pentose phosphate pathway, non-oxidative phase, fructose-6P => ribose-5P (M00007)
- Proline biosynthesis, glutamate => proline (M00015)
- Methionine biosynthesis, aspartate => homoserine => methionine (M00017)
- Threonine biosynthesis, aspartate => homoserine => threonine (M00018)
- Isoleucine biosynthesis, threonine => 2-oxobutanoate => isoleucine (M00570)
- Leucine biosynthesis, 2-oxoisovalerate => 2-oxoisocaproate (M00432)
- Cysteine biosynthesis, methionine => cysteine (M00609)
- Arginine biosynthesis, ornithine => arginine (M00844)
